One subsystem of AGORA 1.03 Slackia exigua ATCC 700122, a genome-scale metabolic model of Slackia exigua ATCC 700122: 55 reactions and 20 genes.

- Adenine + Water + proton => Hypoxanthine + Ammonium in the cytosol. adenine deaminase (EC 3.5.4.2), encoded by g.2778.peg.1406.
- AMP + ATP <=> 2 ADP in the cytosol. Adenylate Kinase (EC 2.7.4.3), encoded by 649764.3.peg.1562.
- AMP + GTP <=> ADP + GDP in the cytosol. Adentylate Kinase (GTP) (EC 2.7.4.10, 2.7.4.4), encoded by 649764.3.peg.1562.
- ADPribose + Water => AMP + 2 proton + alpha-D-Ribose 5-phosphate in the cytosol. ADPribose Diphosphatase (EC 3.6.1.13), no gene assigned.
- L-aspartate(1-) + GTP + IMP => N6-(1,2-Dicarboxyethyl)-AMP + GDP + 2 proton + hydrogenphosphate in the cytosol. Adenylosuccinate Synthase (EC 6.3.4.4), encoded by 649764.3.peg.1021.
- Water + adenosine 3,5-bismonophosphate(4-) => AMP + hydrogenphosphate in the cytosol. 3, 5-Bisphosphate Nucleotidase (EC 3.1.3.7, 3.1.3.97), encoded by unknown gene.
- ATP + Cytidine => ADP + CMP + proton in the cytosol. ATPcytidine 5-Phosphotransferase (EC 2.7.1.213, 2.7.1.48), no gene assigned.
- ATP + CMP <=> ADP + CDP in the cytosol. Cytidylate Kinase (CMP) (EC 2.7.4.14, 2.7.4.25), encoded by g.2778.peg.997.
- AMP + CTP <=> ADP + CDP in the cytosol. adenylate kinase (CTP), encoded by 649764.3.peg.1562.
- ATP + CDP <=> ADP + CTP in the cytosol. Nucleoside-Diphosphate Kinase (ATP:CDP) (EC 2.7.4.6), encoded by g.2778.peg.1069.
- CTP + Water + proton => Ammonium + UTP in the cytosol. dCTP deaminase (EC 3.5.4.13), encoded by g.2778.peg.501.
- ATP + Ammonium + UTP => ADP + CTP + 2 proton + hydrogenphosphate in the cytosol. CTP Synthase (NH3) (EC 6.3.4.2), encoded by g.2778.peg.1202 or g.2778.peg.621.
- CTP + Reduced thioredoxin => dCTP + Water + Oxidized thioredoxin in the cytosol. ribonucleoside-triphosphate reductase (CTP) (EC 1.17.4.2), encoded by g.2778.peg.274.
- AMP + dCTP <=> ADP + dCDP in the cytosol. adenylate kinase (dCTP), encoded by 649764.3.peg.1562.
- ATP + dCMP <=> ADP + dCDP in the cytosol. Cytidylate Kinase (dCMP) (EC 2.7.4.13, 2.7.4.14, 2.7.4.25), encoded by g.2778.peg.997.
- ATP + dCDP <=> ADP + dCTP in the cytosol. Nucleoside-Diphosphate Kinase (ATP:dCDP) (EC 2.7.4.6), encoded by g.2778.peg.1069.
- dCTP + Water + proton => dUTP + Ammonium in the cytosol. dCTP deaminase (EC 3.5.4.13), encoded by g.2778.peg.501.
- AMP + dUTP <=> ADP + dUDP in the cytosol. adenylate kinase (dUTP), encoded by 649764.3.peg.1562.
- ATP + dUDP <=> ADP + dUTP in the cytosol. Nucleoside-Diphosphate Kinase (ATP:dUDP) (EC 2.7.4.6), encoded by g.2778.peg.1069.
- ATP + dUMP <=> ADP + dUDP in the cytosol. ATP:dUMP Phosphotransferase, encoded by g.2778.peg.200.
- ATP + UDP <=> ADP + UTP in the cytosol. Nucleoside-Diphosphate Kinase (ATP:UDP) (EC 2.7.4.6), encoded by 649764.3.peg.3.
- Reduced thioredoxin + UTP => dUTP + Water + Oxidized thioredoxin in the cytosol. ribonucleoside-triphosphate reductase (UTP) (EC 1.17.4.2), encoded by g.2778.peg.274.
- AMP + UTP <=> ADP + UDP in the cytosol. Uridine triphosphate:AMP phosphotransferase, encoded by 649764.3.peg.1562.
- Water + IMP + Nicotinamide adenine dinucleotide => proton + Nicotinamide adenine dinucleotide - reduced + Xanthosine 5-phosphate in the cytosol. IMP Dehydrogenase (EC 1.1.1.205), encoded by 649764.3.peg.723.
- ATP + L-glutamine + Water + Xanthosine 5-phosphate => AMP + L-glutamate(1-) + GMP + 2 proton + Diphosphate in the cytosol. GMP Synthase (EC 6.3.5.2), encoded by 649764.3.peg.328.
- ATP + GMP <=> ADP + GDP in the cytosol. Guanylate Kinase (GMP:ATP) (EC 2.7.4.8), encoded by g.2778.peg.200 or g.2778.peg.200.
- dATP + GMP <=> dADP + GDP in the cytosol. guanylate kinase (GMPdATP) (EC 2.7.4.8), encoded by g.2778.peg.200.
- AMP + dATP <=> ADP + dADP in the cytosol. adenylate kinase (dATP), encoded by 649764.3.peg.1562.
- ATP + dADP <=> ADP + dATP in the cytosol. Nucleoside-Diphosphate Kinase (ATP:dADP) (EC 2.7.4.6), encoded by g.2778.peg.1069.
- ATP + dAMP(2-) <=> ADP + dADP in the cytosol. ATP:AMP Phosphotransferase Ec:2.7.4.11, encoded by g.2778.peg.52.
- GMP + Water => Guanosine + hydrogenphosphate in the cytosol. 5-Nucleotidase (GMP) (EC 3.1.3.5), no gene assigned.
- ATP + Guanosine => ADP + GMP + proton in the cytosol. guanosine kinase (EC 2.7.1.73), no gene assigned.
- Guanosine + Water + proton <=> Ammonium + xanthosine in the cytosol. Guanosine Aminohydrolase (EC 3.5.4.15), encoded by g.2778.peg.363.
- Water + Xanthosine 5-phosphate => hydrogenphosphate + xanthosine in the cytosol. 5-Nucleotidase (XMP) (EC 3.1.3.5), no gene assigned.
- ATP + GDP <=> ADP + GTP in the cytosol. Nucleoside-Diphosphate Kinase (ATP:GDP) (EC 2.7.4.6), encoded by g.2778.peg.1069.
- dAMP(2-) + Water => 2-deoxyadenosine + hydrogenphosphate in the cytosol. 5-Nucleotidase (dAMP) (EC 3.1.3.5, 3.1.3.89), no gene assigned.
- AMP + Water => Adenosine + hydrogenphosphate in the cytosol. 5-Nucleotidase (AMP) (EC 3.1.3.5), no gene assigned.
- Adenosine + ATP => ADP + AMP + proton in the cytosol. Adenosine Kinase (EC 2.7.1.20, 2.7.1.74), encoded by g.2778.peg.1794.
- ATP + Reduced thioredoxin => dATP + Water + Oxidized thioredoxin in the cytosol. ribonucleoside-triphosphate reductase (ATP) (EC 1.17.4.2), encoded by g.2778.peg.274.
- GTP + Reduced thioredoxin => dGTP + Water + Oxidized thioredoxin in the cytosol. ribonucleoside-triphosphate reductase (GTP) (EC 1.17.4.2), encoded by g.2778.peg.274.
- AMP + dGTP <=> ADP + dGDP in the cytosol. adenylate kinase (dGTP), encoded by 649764.3.peg.1562.
- ATP + dGMP <=> ADP + dGDP in the cytosol. Deoxyguanylate Kinase (dGMP:ATP) (EC 2.7.4.12, 2.7.4.13, 2.7.4.8), encoded by g.2778.peg.200 or g.2778.peg.200.
- ATP + dGDP <=> ADP + dGTP in the cytosol. Nucleoside-Diphosphate Kinase (ATP:dGDP) (EC 2.7.4.6), encoded by g.2778.peg.1069.
- dGTP + Water => Deoxyguanosine + triphosphate(5-) in the cytosol. Nucleoside triphosphate tripolyhydrolase (EC 3.1.5.1), encoded by g.2778.peg.782 or g.2778.peg.860.
- ATP + Deoxyguanosine => ADP + dGMP + proton in the cytosol. ATP:Deoxyguanosine 5-Phosphotransferase, no gene assigned.
- dGMP + Water => Deoxyguanosine + hydrogenphosphate in the cytosol. 5-Nucleotidase (dGMP) (EC 3.1.3.5, 3.1.3.89), no gene assigned.
- AMP + triphosphate(5-) <=> ADP + Diphosphate in the cytosol. adenylate kinase (Inorganic triphosphate) (EC 2.7.4.3), encoded by g.2778.peg.52.
- ATP + Thymidine => ADP + dTMP + proton in the cytosol. Thymidine Kinase (ATP:Thymidine) (EC 2.7.1.145, 2.7.1.21), no gene assigned.
- ATP + dTMP => ADP + dTDP in the cytosol. DTMP Kinase (EC 2.7.4.12, 2.7.4.13, 2.7.4.9), encoded by g.2778.peg.1400.
- AMP + dTTP <=> ADP + dTDP in the cytosol. adenylate kinase (dTTP), encoded by 649764.3.peg.1562.
- ATP + dTDP <=> ADP + dTTP in the cytosol. Nucleoside-Diphosphate Kinase (ATP:dTDP) (EC 2.7.4.6), encoded by g.2778.peg.1069.
- dTTP + Water => dTMP + proton + Diphosphate in the cytosol. Nucleoside triphosphate pyrophosphorylase (dttp) (EC 3.6.1.19, 3.6.1.9), no gene assigned.
- ATP + UMP <=> ADP + UDP in the cytosol. UMP Kinase (EC 2.7.4.14, 2.7.4.22, 2.7.4.4), encoded by 649764.3.peg.1596.
- Cytidine + ITP(3-) => CMP + proton + IDP(3-) in the cytosol. ITPcytidine 5-phosphotransferase, encoded by g.2778.peg.997.
- ATP + IDP(3-) <=> ADP + ITP(3-) in the cytosol. Nucleoside-Diphosphate Kinase (ATP:IDP) (EC 2.7.4.6), encoded by g.2778.peg.1069.

Subsystem: Nucleotide interconversion